blankName (saracardoso/Metabolic_Models): Transport reactions (part 15 of 21)
Organism: Homo sapiens
4034 reactions and 586 genes.

2879. Transport of Lathosterol, Diffusion (MAR10387)
   lathosterol [cytosol] <=> lathosterol [extracellular]

2880. Transport of (R)-Mevalonate (MAR10388)
   (R)-mevalonate [cytosol] <=> (R)-mevalonate [extracellular]
   Evidence: PMID 3643925

2881. Transport of N- (Omega)-Hydroxyarginine, Diffusion (MAR10391)
   N-(omega)-hydroxyarginine [cytosol] => N-(omega)-hydroxyarginine [extracellular] Closed in the default model.

2882. Transport of Phenylacetate by Diffusion (MAR10393)
   phenylacetate [cytosol] <=> phenylacetate [extracellular]

2883. Transport of Erythro-5-Hydroxy-L-Lysinium, Diffusion (MAR10394)
   L-hydroxylysine [cytosol] <=> L-hydroxylysine [extracellular]

2884. Transport of O-Phospho-L-Serine, Diffusion (MAR10396)
   3-phosphoserine [cytosol] <=> 3-phosphoserine [extracellular]

2885. Transport of L-Saccharopinate, Intracellular (MAR10397)
   saccharopine [cytosol] => saccharopine [mitochondria] Closed in the default model.

2886. Transport of L-Saccharopinate, Extracellular (MAR10398)
   saccharopine [cytosol] => saccharopine [extracellular] Closed in the default model.

2887. Transport of Sebacic Acid by Diffusion (MAR10399)
   Sebacicacid [cytosol] <=> Sebacicacid [extracellular]
   Evidence: PMID 20086080, 16829065, 19801636, 10446294

2888. Transport of Suberic Acid by Diffusion (MAR10400)
   Suberic Acid [cytosol] <=> Suberic Acid [extracellular]
   Evidence: PMID 20086080, 16829065, 19801636, 10446294

2889. Transport of Cis-5, 8-Tetradecadienoic Acid, Active Transport (MAR10401)
   ATP [cytosol] + H2O [cytosol] + Cia-5,8, Tetradecadienoic Acid [cytosol] => ADP [cytosol] + H+ [cytosol] + Pi [cytosol] + Cia-5,8, Tetradecadienoic Acid [extracellular]
   Evidence: PMID 24653705, 9831619, 5555776, 23104810 Closed in the default model.

2890. Transport of Cis-5, 8-Tetradecadienoic Acid, Diffusion (MAR10402)
   Cia-5,8, Tetradecadienoic Acid [cytosol] => Cia-5,8, Tetradecadienoic Acid [extracellular] Closed in the default model.

2891. Transport of L-Threonate by Active Transport (MAR10404)
   ATP [cytosol] + H2O [cytosol] + threonate [cytosol] => ADP [cytosol] + H+ [cytosol] + Pi [cytosol] + threonate [extracellular]
   Evidence: PMID 10420182 Closed in the default model.

2892. Transport of Urocanate (MAR10408)
   urocanate [cytosol] <=> urocanate [extracellular]

2893. Transport of W-Hydroxyl Arachidonic Acid, Intracellular (MAR10411)
   10-HETE [endoplasmic reticulum] + ATP [endoplasmic reticulum] + H2O [endoplasmic reticulum] => 10-HETE [cytosol] + ADP [endoplasmic reticulum] + H+ [endoplasmic reticulum] + Pi [endoplasmic reticulum]
   Evidence: PMID 24653705, 9831619, 5555776, 23104810 Closed in the default model.

2894. Transport of Acetyl Isoleucine, Intracellular (MAR10413)
   Acetyl Isoleucine (Chemspider Id: 9964364) [mitochondria] => Acetyl Isoleucine (Chemspider Id: 9964364) [cytosol] Closed in the default model.

2895. Transport of Acetyl Isoleucine, Extracellular (MAR10414)
   Acetyl Isoleucine (Chemspider Id: 9964364) [cytosol] => Acetyl Isoleucine (Chemspider Id: 9964364) [extracellular] Closed in the default model.

2896. Transport of Acetyl Leucine, Intracellular (MAR10417)
   N-Acetylleucine [mitochondria] => N-Acetylleucine [cytosol] Closed in the default model.

2897. Transport of Acetyl Leucine, Extracellular (MAR10418)
   N-Acetylleucine [cytosol] => N-Acetylleucine [extracellular] Closed in the default model.

2898. Transport of Acetyl Homoserine, Intracellular (MAR10420)
   Acetylhomoserine [mitochondria] => Acetylhomoserine [cytosol] Closed in the default model.

2899. Transport of Acetyl Homoserine, Extracellular (MAR10421)
   Acetylhomoserine [cytosol] => Acetylhomoserine [extracellular] Closed in the default model.

2900. Transport of Phenylacetylglycine, Extracellular (MAR10423)
   Phenylacetylglycine_phacgly [cytosol] => Phenylacetylglycine_phacgly [extracellular] Closed in the default model.

2901. Transport of Estriol (MAR10425)
   ATP [cytosol] + estriol [cytosol] + H2O [cytosol] => ADP [cytosol] + estriol [extracellular] + H+ [cytosol] + Pi [cytosol]
   Evidence: PMID 19489700 Closed in the default model.

2902. P-Cresol Uptake into the Liver (MAR10465)
   P-Cresol [extracellular] => P-Cresol [cytosol]
   Evidence: PMID 21343587 Closed in the default model.

2903. Transport of Trehalose, Reversible (MAR10481)
   trehalose [extracellular] => trehalose [cytosol]
   Evidence: PMID 12065209 Closed in the default model.

2904. Transport of 16Alpha-Hydroxyestrone (MAR10482)
   16alpha-hydroxyestrone [cytosol] <=> 16alpha-hydroxyestrone [extracellular]
   Evidence: PMID 24870542

2905. Transport of Maltotetraose, Reversible (MAR10484)
   maltotetraose [extracellular] <=> maltotetraose [cytosol]
   Evidence: PMID 24870542

2906. Transport of 6,7-Dihydrobiopterin (MAR10488)
   dihydrobiopterin [cytosol] <=> dihydrobiopterin [extracellular]
   Evidence: PMID 24870542

2907. Transport of AlaArgCys, Extracellular (MAR10739)
   H+ [extracellular] + Alanyl-Arginyl-Cysteine [extracellular] => H+ [cytosol] + Alanyl-Arginyl-Cysteine [cytosol]
   Genes: SLC15A1 or SLC15A2 Closed in the default model.

2908. Transport of AlaArgGly, Extracellular (MAR10740)
   H+ [extracellular] + Alanyl-Arginyl-Glycine [extracellular] => H+ [cytosol] + Alanyl-Arginyl-Glycine [cytosol]
   Genes: SLC15A1 or SLC15A2 Closed in the default model.

2909. Transport of AlaAsnLeu, Extracellular (MAR10741)
   H+ [extracellular] + Alanyl-Asparaginyl-Leucine [extracellular] => H+ [cytosol] + Alanyl-Asparaginyl-Leucine [cytosol]
   Genes: SLC15A1 or SLC15A2 Closed in the default model.

2910. Transport of AlaGlyLys, Extracellular (MAR10742)
   H+ [extracellular] + Alanyl-Glycyl-Lysine [extracellular] => H+ [cytosol] + Alanyl-Glycyl-Lysine [cytosol]
   Genes: SLC15A1 or SLC15A2 Closed in the default model.

2911. Transport of AlaHisAla, Extracellular (MAR10743)
   H+ [extracellular] + Alanyl-Histidyl-Alanine [extracellular] => H+ [cytosol] + Alanyl-Histidyl-Alanine [cytosol]
   Genes: SLC15A1 or SLC15A2 Closed in the default model.

2912. Transport of AlaLysThr, Extracellular (MAR10744)
   H+ [extracellular] + Alanyl-Lysine-Threonine [extracellular] => H+ [cytosol] + Alanyl-Lysine-Threonine [cytosol]
   Genes: SLC15A1 or SLC15A2 Closed in the default model.

2913. Transport of ArgAlaAla, Extracellular (MAR10745)
   H+ [extracellular] + Arginyl-Alanyl-Alanine [extracellular] => H+ [cytosol] + Arginyl-Alanyl-Alanine [cytosol]
   Genes: SLC15A1 or SLC15A2 Closed in the default model.

2914. Transport of ArgAlaPhe, Extracellular (MAR10746)
   H+ [extracellular] + Arginyl-Alanine-Phenylalanine [extracellular] => H+ [cytosol] + Arginyl-Alanine-Phenylalanine [cytosol]
   Genes: SLC15A1 or SLC15A2 Closed in the default model.

2915. Transport of ArgAlaThr, Extracellular (MAR10747)
   H+ [extracellular] + Arginyl-Alanyl-Threonine [extracellular] => H+ [cytosol] + Arginyl-Alanyl-Threonine [cytosol]
   Genes: SLC15A1 or SLC15A2 Closed in the default model.

2916. Transport of ArgArg, Extracellular (MAR10748)
   H+ [extracellular] + Arginyl-Arginine [extracellular] => H+ [cytosol] + Arginyl-Arginine [cytosol]
   Genes: SLC15A1 or SLC15A2 Closed in the default model.

2917. Transport of ArgArgLys, Extracellular (MAR10749)
   H+ [extracellular] + Arginyl-Arginyl-Lysine [extracellular] => H+ [cytosol] + Arginyl-Arginyl-Lysine [cytosol]
   Genes: SLC15A1 or SLC15A2 Closed in the default model.

2918. Transport of ArgArgMet, Extracellular (MAR10750)
   H+ [extracellular] + Arginyl-Arginyl-Metheonine [extracellular] => H+ [cytosol] + Arginyl-Arginyl-Metheonine [cytosol]
   Genes: SLC15A1 or SLC15A2 Closed in the default model.

2919. Transport of ArgCysGly, Extracellular (MAR10751)
   H+ [extracellular] + Arginyl-Cystinyl-Glycine [extracellular] => H+ [cytosol] + Arginyl-Cystinyl-Glycine [cytosol]
   Genes: SLC15A1 or SLC15A2 Closed in the default model.

2920. Transport of ArgCysSer, Extracellular (MAR10752)
   H+ [extracellular] + Arginyl-Cystinyl-Serine [extracellular] => H+ [cytosol] + Arginyl-Cystinyl-Serine [cytosol]
   Genes: SLC15A1 or SLC15A2 Closed in the default model.

2921. Transport of ArgGluGlu, Extracellular (MAR10753)
   H+ [extracellular] + Arginyl-Glutamyl-Glutamate [extracellular] => H+ [cytosol] + Arginyl-Glutamyl-Glutamate [cytosol]
   Genes: SLC15A1 or SLC15A2 Closed in the default model.

2922. Transport of ArgGluPro, Extracellular (MAR10754)
   H+ [extracellular] + Arginyl-Glutamyl-Proline [extracellular] => H+ [cytosol] + Arginyl-Glutamyl-Proline [cytosol]
   Genes: SLC15A1 or SLC15A2 Closed in the default model.

2923. Transport of ArgGlyGly, Extracellular (MAR10755)
   H+ [extracellular] + Arginyl-Glycyl-Glycine [extracellular] => H+ [cytosol] + Arginyl-Glycyl-Glycine [cytosol]
   Genes: SLC15A1 or SLC15A2 Closed in the default model.

2924. Transport of ArgHisThr, Extracellular (MAR10756)
   H+ [extracellular] + Arginyl-Histidyl-Threonine [extracellular] => H+ [cytosol] + Arginyl-Histidyl-Threonine [cytosol]
   Genes: SLC15A1 or SLC15A2 Closed in the default model.

2925. Transport of ArgLeuPhe, Extracellular (MAR10757)
   H+ [extracellular] + Arginyl-Leucyl-Phenylalanine [extracellular] => H+ [cytosol] + Arginyl-Leucyl-Phenylalanine [cytosol]
   Genes: SLC15A1 or SLC15A2 Closed in the default model.

2926. Transport of ArgLysAsp, Extracellular (MAR10758)
   H+ [extracellular] + Arginyl-Lysyl-Aspartate [extracellular] => H+ [cytosol] + Arginyl-Lysyl-Aspartate [cytosol]
   Genes: SLC15A1 or SLC15A2 Closed in the default model.

2927. Transport of ArgPheArg, Extracellular (MAR10759)
   H+ [extracellular] + Arginyl-Phenylalanine-Arginine [extracellular] => H+ [cytosol] + Arginyl-Phenylalanine-Arginine [cytosol]
   Genes: SLC15A1 or SLC15A2 Closed in the default model.

2928. Transport of ArgProMet, Extracellular (MAR10760)
   H+ [extracellular] + Arginyl-Prolyl-Methionine [extracellular] => H+ [cytosol] + Arginyl-Prolyl-Methionine [cytosol]
   Genes: SLC15A1 or SLC15A2 Closed in the default model.

2929. Transport of ArgProThr, Extracellular (MAR10761)
   H+ [extracellular] + Arginyl-Prolyl-Threonine [extracellular] => H+ [cytosol] + Arginyl-Prolyl-Threonine [cytosol]
   Genes: SLC15A1 or SLC15A2 Closed in the default model.

2930. Transport of ArgSerSer, Extracellular (MAR10762)
   H+ [extracellular] + Arginyl-Seryl-Serine [extracellular] => H+ [cytosol] + Arginyl-Seryl-Serine [cytosol]
   Genes: SLC15A1 or SLC15A2 Closed in the default model.

2931. Transport of ArgtyrVal, Extracellular (MAR10763)
   H+ [extracellular] + Argtyrval [extracellular] => H+ [cytosol] + Argtyrval [cytosol]
   Genes: SLC15A1 or SLC15A2 Closed in the default model.

2932. Transport of ArgValCys, Extracellular (MAR10764)
   H+ [extracellular] + Arginyl-Valyl-Cysteine [extracellular] => H+ [cytosol] + Arginyl-Valyl-Cysteine [cytosol]
   Genes: SLC15A1 or SLC15A2 Closed in the default model.

2933. Transport of ArgValTrp, Extracellular (MAR10765)
   H+ [extracellular] + Arginyl-Valyl-Tryptophan [extracellular] => H+ [cytosol] + Arginyl-Valyl-Tryptophan [cytosol]
   Genes: SLC15A1 or SLC15A2 Closed in the default model.

2934. Transport of AsnAsnArg, Extracellular (MAR10766)
   H+ [extracellular] + Asparaginyl-Asparaginyl-Arginine [extracellular] => H+ [cytosol] + Asparaginyl-Asparaginyl-Arginine [cytosol]
   Genes: SLC15A1 or SLC15A2 Closed in the default model.

2935. Transport of AsnCysCys, Extracellular (MAR10767)
   H+ [extracellular] + Asparaginyl-Cysteinyl-Cysteine [extracellular] => H+ [cytosol] + Asparaginyl-Cysteinyl-Cysteine [cytosol]
   Genes: SLC15A1 or SLC15A2 Closed in the default model.

2936. Transport of AsnMetPro, Extracellular (MAR10768)
   H+ [extracellular] + Asparaginyl-Methionyl-Proline [extracellular] => H+ [cytosol] + Asparaginyl-Methionyl-Proline [cytosol]
   Genes: SLC15A1 or SLC15A2 Closed in the default model.

2937. Transport of AsnPheAsp, Extracellular (MAR10769)
   H+ [extracellular] + Asparaginyl-Phenylalanyl-Aspartate [extracellular] => H+ [cytosol] + Asparaginyl-Phenylalanyl-Aspartate [cytosol]
   Genes: SLC15A1 or SLC15A2 Closed in the default model.

2938. Transport of AsnPheCys, Extracellular (MAR10770)
   H+ [extracellular] + Asparaginyl-Phenylalanyl-Cysteine [extracellular] => H+ [cytosol] + Asparaginyl-Phenylalanyl-Cysteine [cytosol]
   Genes: SLC15A1 or SLC15A2 Closed in the default model.

2939. Transport of AsntyrGly, Extracellular (MAR10771)
   H+ [extracellular] + Asparaginyl-Tyrosyl-Glycine [extracellular] => H+ [cytosol] + Asparaginyl-Tyrosyl-Glycine [cytosol]
   Genes: SLC15A1 or SLC15A2 Closed in the default model.

2940. Transport of AsntyrPhe, Extracellular (MAR10772)
   H+ [extracellular] + Asparaginyl-Tyrosyl-Phenylalanine [extracellular] => H+ [cytosol] + Asparaginyl-Tyrosyl-Phenylalanine [cytosol]
   Genes: SLC15A1 or SLC15A2 Closed in the default model.

2941. Transport of AsntyrThr, Extracellular (MAR10773)
   H+ [extracellular] + Asparaginyl-Tyrosyl-Threonine [extracellular] => H+ [cytosol] + Asparaginyl-Tyrosyl-Threonine [cytosol]
   Genes: SLC15A1 or SLC15A2 Closed in the default model.

2942. Transport of AspAlaArg, Extracellular (MAR10774)
   H+ [extracellular] + Asparaginyl-Alanyl-Arginine [extracellular] => H+ [cytosol] + Asparaginyl-Alanyl-Arginine [cytosol]
   Genes: SLC15A1 or SLC15A2 Closed in the default model.

2943. Transport of AspAsnGlu, Extracellular (MAR10775)
   H+ [extracellular] + Aspartyl-Asparaginyl-Glutamate [extracellular] => H+ [cytosol] + Aspartyl-Asparaginyl-Glutamate [cytosol]
   Genes: SLC15A1 or SLC15A2 Closed in the default model.

2944. Transport of AspGlu, Extracellular (MAR10776)
   H+ [extracellular] + Aspartyl-Glutamate [extracellular] => H+ [cytosol] + Aspartyl-Glutamate [cytosol]
   Genes: SLC15A1 or SLC15A2 Closed in the default model.

2945. Transport of AspGluPro, Extracellular (MAR10777)
   H+ [extracellular] + Aspartyl-Glutamyl-Proline [extracellular] => H+ [cytosol] + Aspartyl-Glutamyl-Proline [cytosol]
   Genes: SLC15A1 or SLC15A2 Closed in the default model.

2946. Transport of AspGluTrp, Extracellular (MAR10778)
   H+ [extracellular] + Aspartyl-Glutamyl-Tryptophan [extracellular] => H+ [cytosol] + Aspartyl-Glutamyl-Tryptophan [cytosol]
   Genes: SLC15A1 or SLC15A2 Closed in the default model.

2947. Transport of AspHisCys, Extracellular (MAR10779)
   H+ [extracellular] + Aspartyl-Histidyl-Cysteine [extracellular] => H+ [cytosol] + Aspartyl-Histidyl-Cysteine [cytosol]
   Genes: SLC15A1 or SLC15A2 Closed in the default model.

2948. Transport of AspHisPro, Extracellular (MAR10780)
   H+ [extracellular] + Aspartyl-Histidyl-Proline [extracellular] => H+ [cytosol] + Aspartyl-Histidyl-Proline [cytosol]
   Genes: SLC15A1 or SLC15A2 Closed in the default model.

2949. Transport of AspLysGlu, Extracellular (MAR10781)
   H+ [extracellular] + Aspartyl-Lysyl-Glutamate [extracellular] => H+ [cytosol] + Aspartyl-Lysyl-Glutamate [cytosol]
   Genes: SLC15A1 or SLC15A2 Closed in the default model.

2950. Transport of AspLysHis, Extracellular (MAR10782)
   H+ [extracellular] + Aspartyl-Lysyl-Histidine [extracellular] => H+ [cytosol] + Aspartyl-Lysyl-Histidine [cytosol]
   Genes: SLC15A1 or SLC15A2 Closed in the default model.

2951. Transport of AspMetAsp, Extracellular (MAR10783)
   H+ [extracellular] + Aspartyl-Methionyl-Aspartate [extracellular] => H+ [cytosol] + Aspartyl-Methionyl-Aspartate [cytosol]
   Genes: SLC15A1 or SLC15A2 Closed in the default model.

2952. Transport of AspProLys, Extracellular (MAR10784)
   H+ [extracellular] + Aspartyl-Prolyl-Lysine [extracellular] => H+ [cytosol] + Aspartyl-Prolyl-Lysine [cytosol]
   Genes: SLC15A1 or SLC15A2 Closed in the default model.

2953. Transport of AspValAsn, Extracellular (MAR10785)
   H+ [extracellular] + Aspartyl-Valyl-Asparagine [extracellular] => H+ [cytosol] + Aspartyl-Valyl-Asparagine [cytosol]
   Genes: SLC15A1 or SLC15A2 Closed in the default model.

2954. Transport of CysAsnMet, Extracellular (MAR10786)
   H+ [extracellular] + Cystyl-Asparaginyl-Methionine [extracellular] => H+ [cytosol] + Cystyl-Asparaginyl-Methionine [cytosol]
   Genes: SLC15A1 or SLC15A2 Closed in the default model.

2955. Transport of CysAspPhe, Extracellular (MAR10787)
   H+ [extracellular] + Cystyl-Aspartyl-Phenylalanine [extracellular] => H+ [cytosol] + Cystyl-Aspartyl-Phenylalanine [cytosol]
   Genes: SLC15A1 or SLC15A2 Closed in the default model.

2956. Transport of CysCys, Extracellular (MAR10788)
   H+ [extracellular] + Cystyl-Cysteine [extracellular] => H+ [cytosol] + Cystyl-Cysteine [cytosol]
   Genes: SLC15A1 or SLC15A2 Closed in the default model.

2957. Transport of CysGlnMet, Extracellular (MAR10789)
   H+ [extracellular] + Cystyl-Glutaminyl-Methionine [extracellular] => H+ [cytosol] + Cystyl-Glutaminyl-Methionine [cytosol]
   Genes: SLC15A1 or SLC15A2 Closed in the default model.

2958. Transport of CysGluHis, Extracellular (MAR10790)
   H+ [extracellular] + Cystyl-Glutamyl-Histidine [extracellular] => H+ [cytosol] + Cystyl-Glutamyl-Histidine [cytosol]
   Genes: SLC15A1 or SLC15A2 Closed in the default model.

2959. Transport of CysGluTrp, Extracellular (MAR10791)
   H+ [extracellular] + Cystyl-Glutamyl-Tryptophan [extracellular] => H+ [cytosol] + Cystyl-Glutamyl-Tryptophan [cytosol]
   Genes: SLC15A1 or SLC15A2 Closed in the default model.

2960. Transport of CysLeuThr, Extracellular (MAR10792)
   H+ [extracellular] + Cystyl-Leucyl-Threonine [extracellular] => H+ [cytosol] + Cystyl-Leucyl-Threonine [cytosol]
   Genes: SLC15A1 or SLC15A2 Closed in the default model.

2961. Transport of CysSerMet, Extracellular (MAR10793)
   H+ [extracellular] + Cystyl-Seryl-Methionine [extracellular] => H+ [cytosol] + Cystyl-Seryl-Methionine [cytosol]
   Genes: SLC15A1 or SLC15A2 Closed in the default model.

2962. Transport of CystyrAsn, Extracellular (MAR10794)
   H+ [extracellular] + Cystyl-Tyrosyl-Asparagine [extracellular] => H+ [cytosol] + Cystyl-Tyrosyl-Asparagine [cytosol]
   Genes: SLC15A1 or SLC15A2 Closed in the default model.

2963. Transport of GlnAsnGln, Extracellular (MAR10795)
   H+ [extracellular] + Glutaminyl-Asparaginyl-Glutamine [extracellular] => H+ [cytosol] + Glutaminyl-Asparaginyl-Glutamine [cytosol]
   Genes: SLC15A1 or SLC15A2 Closed in the default model.

2964. Transport of GlnHisHis, Extracellular (MAR10796)
   H+ [extracellular] + Glutaminyl-Histidyl-Histidine [extracellular] => H+ [cytosol] + Glutaminyl-Histidyl-Histidine [cytosol]
   Genes: SLC15A1 or SLC15A2 Closed in the default model.

2965. Transport of GlnHisLys, Extracellular (MAR10797)
   H+ [extracellular] + Glutaminyl-Histidyl-Lysine [extracellular] => H+ [cytosol] + Glutaminyl-Histidyl-Lysine [cytosol]
   Genes: SLC15A1 or SLC15A2 Closed in the default model.

2966. Transport of GlnLysLys, Extracellular (MAR10798)
   H+ [extracellular] + Glutaminyl-Lysyl-Lysine [extracellular] => H+ [cytosol] + Glutaminyl-Lysyl-Lysine [cytosol]
   Genes: SLC15A1 or SLC15A2 Closed in the default model.

2967. Transport of GlnLysTrp, Extracellular (MAR10799)
   H+ [extracellular] + Glutaminyl-Lysyl-Tryptophan [extracellular] => H+ [cytosol] + Glutaminyl-Lysyl-Tryptophan [cytosol]
   Genes: SLC15A1 or SLC15A2 Closed in the default model.

2968. Transport of GlnProGlu, Extracellular (MAR10800)
   H+ [extracellular] + Glutaminyl-Prolyl-Glutamate [extracellular] => H+ [cytosol] + Glutaminyl-Prolyl-Glutamate [cytosol]
   Genes: SLC15A1 or SLC15A2 Closed in the default model.

2969. Transport of GlnTrpGlu, Extracellular (MAR10801)
   H+ [extracellular] + Glutaminyl-Tryptophanyl-Glutamate [extracellular] => H+ [cytosol] + Glutaminyl-Tryptophanyl-Glutamate [cytosol]
   Genes: SLC15A1 or SLC15A2 Closed in the default model.

2970. Transport of GlntyrLeu, Extracellular (MAR10802)
   H+ [extracellular] + Glutaminyl-Tyrosyl-Leucine [extracellular] => H+ [cytosol] + Glutaminyl-Tyrosyl-Leucine [cytosol]
   Genes: SLC15A1 or SLC15A2 Closed in the default model.

2971. Transport of GluArgLeu, Extracellular (MAR10803)
   H+ [extracellular] + Glutaminyl-Arginyl-Leucine [extracellular] => H+ [cytosol] + Glutaminyl-Arginyl-Leucine [cytosol]
   Genes: SLC15A1 or SLC15A2 Closed in the default model.

2972. Transport of GluAsnLeu, Extracellular (MAR10804)
   H+ [extracellular] + Glutaminyl-Asparaginyl-Leucine [extracellular] => H+ [cytosol] + Glutaminyl-Asparaginyl-Leucine [cytosol]
   Genes: SLC15A1 or SLC15A2 Closed in the default model.

2973. Transport of GluGlu, Extracellular (MAR10805)
   H+ [extracellular] + Glutamyl-Glutamate [extracellular] => H+ [cytosol] + Glutamyl-Glutamate [cytosol]
   Genes: SLC15A1 or SLC15A2 Closed in the default model.

2974. Transport of GluIleLys, Extracellular (MAR10806)
   H+ [extracellular] + Glutamyl-Isoleucyl-Lysine [extracellular] => H+ [cytosol] + Glutamyl-Isoleucyl-Lysine [cytosol]
   Genes: SLC15A1 or SLC15A2 Closed in the default model.

2975. Transport of GluLeu, Extracellular (MAR10807)
   H+ [extracellular] + Glutamyl-Leucine [extracellular] => H+ [cytosol] + Glutamyl-Leucine [cytosol]
   Genes: SLC15A1 or SLC15A2 Closed in the default model.

2976. Transport of GluMet, Extracellular (MAR10808)
   H+ [extracellular] + Glutamyl-Methionine [extracellular] => H+ [cytosol] + Glutamyl-Methionine [cytosol]
   Genes: SLC15A1 or SLC15A2 Closed in the default model.

2977. Transport of GluMetHis, Extracellular (MAR10809)
   H+ [extracellular] + Glutamyl-Methioninyl-Histidine [extracellular] => H+ [cytosol] + Glutamyl-Methioninyl-Histidine [cytosol]
   Genes: SLC15A1 or SLC15A2 Closed in the default model.

2978. Transport of GluThr, Extracellular (MAR10810)
   H+ [extracellular] + Glutamyl-Threonine [extracellular] => H+ [cytosol] + Glutamyl-Threonine [cytosol]
   Genes: SLC15A1 or SLC15A2 Closed in the default model.

2979. Transport of GluThrLys, Extracellular (MAR10811)
   H+ [extracellular] + Glutamyl-Threonyl-Lysine [extracellular] => H+ [cytosol] + Glutamyl-Threonyl-Lysine [cytosol]
   Genes: SLC15A1 or SLC15A2 Closed in the default model.

2980. Transport of GluTrpAla, Extracellular (MAR10812)
   H+ [extracellular] + Glutamyl-Tryptophanyl-Alanine [extracellular] => H+ [cytosol] + Glutamyl-Tryptophanyl-Alanine [cytosol]
   Genes: SLC15A1 or SLC15A2 Closed in the default model.

2981. Transport of GlyHisAsn, Extracellular (MAR10813)
   H+ [extracellular] + Glycyl-Histidyl-Asparagine [extracellular] => H+ [cytosol] + Glycyl-Histidyl-Asparagine [cytosol]
   Genes: SLC15A1 or SLC15A2 Closed in the default model.

2982. Transport of GlyHisLys, Extracellular (MAR10814)
   H+ [extracellular] + Glycyl-Histidyl-Lysine [extracellular] => H+ [cytosol] + Glycyl-Histidyl-Lysine [cytosol]
   Genes: SLC15A1 or SLC15A2 Closed in the default model.

2983. Transport of GlyLysCys, Extracellular (MAR10815)
   H+ [extracellular] + Glycyl-Lysyl-Cysteine [extracellular] => H+ [cytosol] + Glycyl-Lysyl-Cysteine [cytosol]
   Genes: SLC15A1 or SLC15A2 Closed in the default model.

2984. Transport of GlyLysPhe, Extracellular (MAR10816)
   H+ [extracellular] + Glycyl-Lysyl-Phenylalanine [extracellular] => H+ [cytosol] + Glycyl-Lysyl-Phenylalanine [cytosol]
   Genes: SLC15A1 or SLC15A2 Closed in the default model.

2985. Transport of GlytyrLys, Extracellular (MAR10817)
   H+ [extracellular] + Glycyl-Tyrosyl-Lysine [extracellular] => H+ [cytosol] + Glycyl-Tyrosyl-Lysine [cytosol]
   Genes: SLC15A1 or SLC15A2 Closed in the default model.

2986. Transport of GlyValHis, Extracellular (MAR10818)
   H+ [extracellular] + Glycyl-Valyl-Histidine [extracellular] => H+ [cytosol] + Glycyl-Valyl-Histidine [cytosol]
   Genes: SLC15A1 or SLC15A2 Closed in the default model.

2987. Transport of HisArgCys, Extracellular (MAR10819)
   H+ [extracellular] + Histidyl-Arginyl-Cysteine [extracellular] => H+ [cytosol] + Histidyl-Arginyl-Cysteine [cytosol]
   Genes: SLC15A1 or SLC15A2 Closed in the default model.

2988. Transport of HisArgSer, Extracellular (MAR10820)
   H+ [extracellular] + Histidyl-Arginyl-Serine [extracellular] => H+ [cytosol] + Histidyl-Arginyl-Serine [cytosol]
   Genes: SLC15A1 or SLC15A2 Closed in the default model.

2989. Transport of HisAsp, Extracellular (MAR10821)
   H+ [extracellular] + Histidyl-Aspartate [extracellular] => H+ [cytosol] + Histidyl-Aspartate [cytosol]
   Genes: SLC15A1 or SLC15A2 Closed in the default model.

2990. Transport of HisCysCys, Extracellular (MAR10822)
   H+ [extracellular] + Histidyl-Cystyl-Cysteine [extracellular] => H+ [cytosol] + Histidyl-Cystyl-Cysteine [cytosol]
   Genes: SLC15A1 or SLC15A2 Closed in the default model.

2991. Transport of HisGlnAla, Extracellular (MAR10823)
   H+ [extracellular] + Histidyl-Glutaminyl-Alanine [extracellular] => H+ [cytosol] + Histidyl-Glutaminyl-Alanine [cytosol]
   Genes: SLC15A1 or SLC15A2 Closed in the default model.

2992. Transport of HisGlu, Extracellular (MAR10824)
   H+ [extracellular] + Histidyl-Glutamate [extracellular] => H+ [cytosol] + Histidyl-Glutamate [cytosol]
   Genes: SLC15A1 or SLC15A2 Closed in the default model.

2993. Transport of HisGluGln, Extracellular (MAR10825)
   H+ [extracellular] + Histidyl-Glutamyl-Glutamine [extracellular] => H+ [cytosol] + Histidyl-Glutamyl-Glutamine [cytosol]
   Genes: SLC15A1 or SLC15A2 Closed in the default model.

2994. Transport of HisGlyLys, Extracellular (MAR10826)
   H+ [extracellular] + Histidyl-Lysyl-Lysine [extracellular] => H+ [cytosol] + Histidyl-Lysyl-Lysine [cytosol]
   Genes: SLC15A1 or SLC15A2 Closed in the default model.

2995. Transport of HisHisLys, Extracellular (MAR10827)
   H+ [extracellular] + Histidyl-Histidyl-Lysine [extracellular] => H+ [cytosol] + Histidyl-Histidyl-Lysine [cytosol]
   Genes: SLC15A1 or SLC15A2 Closed in the default model.

2996. Transport of HisLysAla, Extracellular (MAR10828)
   H+ [extracellular] + Histidyl-Lysyl-Alanine [extracellular] => H+ [cytosol] + Histidyl-Lysyl-Alanine [cytosol]
   Genes: SLC15A1 or SLC15A2 Closed in the default model.

2997. Transport of HisLysGlu, Extracellular (MAR10829)
   H+ [extracellular] + Histidyl-Lysyl-Glutamate [extracellular] => H+ [cytosol] + Histidyl-Lysyl-Glutamate [cytosol]
   Genes: SLC15A1 or SLC15A2 Closed in the default model.

2998. Transport of HisLysIle, Extracellular (MAR10830)
   H+ [extracellular] + Histidyl-Lysyl-Isoleucine [extracellular] => H+ [cytosol] + Histidyl-Lysyl-Isoleucine [cytosol]
   Genes: SLC15A1 or SLC15A2 Closed in the default model.

2999. Transport of HisLysThr, Extracellular (MAR10831)
   H+ [extracellular] + Histidyl-Lysyl-Threonine [extracellular] => H+ [cytosol] + Histidyl-Lysyl-Threonine [cytosol]
   Genes: SLC15A1 or SLC15A2 Closed in the default model.

3000. Transport of HisLysVal, Extracellular (MAR10832)
   H+ [extracellular] + Histidyl-Lysyl-Valine [extracellular] => H+ [cytosol] + Histidyl-Lysyl-Valine [cytosol]
   Genes: SLC15A1 or SLC15A2 Closed in the default model.

3001. Transport of HisMet, Extracellular (MAR10833)
   H+ [extracellular] + Histidyl-Methionine [extracellular] => H+ [cytosol] + Histidyl-Methionine [cytosol]
   Genes: SLC15A1 or SLC15A2 Closed in the default model.

3002. Transport of HisMetGln, Extracellular (MAR10834)
   H+ [extracellular] + Histidyl-Methionyl-Glutamine [extracellular] => H+ [cytosol] + Histidyl-Methionyl-Glutamine [cytosol]
   Genes: SLC15A1 or SLC15A2 Closed in the default model.

3003. Transport of HisPheArg, Extracellular (MAR10835)
   H+ [extracellular] + Histidyl-Phenylalanyl-Arginine [extracellular] => H+ [cytosol] + Histidyl-Phenylalanyl-Arginine [cytosol]
   Genes: SLC15A1 or SLC15A2 Closed in the default model.

3004. Transport of HisProLys, Extracellular (MAR10836)
   H+ [extracellular] + Histidyl-Prolyl-Lysine [extracellular] => H+ [cytosol] + Histidyl-Prolyl-Lysine [cytosol]
   Genes: SLC15A1 or SLC15A2 Closed in the default model.

3005. Transport of HisTrpHis, Extracellular (MAR10837)
   H+ [extracellular] + Histidyl-Tryptophanyl-Histidine [extracellular] => H+ [cytosol] + Histidyl-Tryptophanyl-Histidine [cytosol]
   Genes: SLC15A1 or SLC15A2 Closed in the default model.

3006. Transport of IleArgIle, Extracellular (MAR10838)
   H+ [extracellular] + Isoleucyl-Arginyl-Isoleucine [extracellular] => H+ [cytosol] + Isoleucyl-Arginyl-Isoleucine [cytosol]
   Genes: SLC15A1 or SLC15A2 Closed in the default model.

3007. Transport of IleAsnHis, Extracellular (MAR10839)
   H+ [extracellular] + Isoleucyl-Asparaginyl-Histidine [extracellular] => H+ [cytosol] + Isoleucyl-Asparaginyl-Histidine [cytosol]
   Genes: SLC15A1 or SLC15A2 Closed in the default model.

3008. Transport of IleAsp, Extracellular (MAR10840)
   H+ [extracellular] + Isolecyl-Aspartate [extracellular] => H+ [cytosol] + Isolecyl-Aspartate [cytosol]
   Genes: SLC15A1 or SLC15A2 Closed in the default model.

3009. Transport of IleGlnGlu, Extracellular (MAR10841)
   H+ [extracellular] + Isolecyl-Glutaminyl-Glutamate [extracellular] => H+ [cytosol] + Isolecyl-Glutaminyl-Glutamate [cytosol]
   Genes: SLC15A1 or SLC15A2 Closed in the default model.

3010. Transport of IleGlyArg, Extracellular (MAR10842)
   H+ [extracellular] + Isolecyl-Glycyl-Arginine [extracellular] => H+ [cytosol] + Isolecyl-Glycyl-Arginine [cytosol]
   Genes: SLC15A1 or SLC15A2 Closed in the default model.

3011. Transport of IleProLys, Extracellular (MAR10843)
   H+ [extracellular] + Isolecyl-Prolyl-Lysine [extracellular] => H+ [cytosol] + Isolecyl-Prolyl-Lysine [cytosol]
   Genes: SLC15A1 or SLC15A2 Closed in the default model.

3012. Transport of IleSerArg, Extracellular (MAR10844)
   H+ [extracellular] + Isolecyl-Seryl-Arginine [extracellular] => H+ [cytosol] + Isolecyl-Seryl-Arginine [cytosol]
   Genes: SLC15A1 or SLC15A2 Closed in the default model.

3013. Transport of IleTrptyr, Extracellular (MAR10845)
   H+ [extracellular] + Isolecyl-Tryptophanyl-Tyrosine [extracellular] => H+ [cytosol] + Isolecyl-Tryptophanyl-Tyrosine [cytosol]
   Genes: SLC15A1 or SLC15A2 Closed in the default model.

3014. Transport of LeuAlaArg, Extracellular (MAR10846)
   H+ [extracellular] + Leucyl-Alanyl-Arginine [extracellular] => H+ [cytosol] + Leucyl-Alanyl-Arginine [cytosol]
   Genes: SLC15A1 or SLC15A2 Closed in the default model.

3015. Transport of LeuAsnAsp, Extracellular (MAR10847)
   H+ [extracellular] + Leucyl-Asparaginyl-Aspartate [extracellular] => H+ [cytosol] + Leucyl-Asparaginyl-Aspartate [cytosol]
   Genes: SLC15A1 or SLC15A2 Closed in the default model.

3016. Transport of LeuAspLys, Extracellular (MAR10848)
   H+ [extracellular] + Leucyl-Aspartyl-Lysine [extracellular] => H+ [cytosol] + Leucyl-Aspartyl-Lysine [cytosol]
   Genes: SLC15A1 or SLC15A2 Closed in the default model.

3017. Transport of LeuLeuTrp, Extracellular (MAR10849)
   H+ [extracellular] + Leucyl-Leucyl-Tryptophan [extracellular] => H+ [cytosol] + Leucyl-Leucyl-Tryptophan [cytosol]
   Genes: SLC15A1 or SLC15A2 Closed in the default model.

3018. Transport of LeuPro, Extracellular (MAR10850)
   H+ [extracellular] + Leucyl-Proline [extracellular] => H+ [cytosol] + Leucyl-Proline [cytosol]
   Genes: SLC15A1 or SLC15A2 Closed in the default model.

3019. Transport of LeuProArg, Extracellular (MAR10851)
   H+ [extracellular] + Leucyl-Prolyl-Arginine [extracellular] => H+ [cytosol] + Leucyl-Prolyl-Arginine [cytosol]
   Genes: SLC15A1 or SLC15A2 Closed in the default model.

3020. Transport of LeuSerTrp, Extracellular (MAR10852)
   H+ [extracellular] + Leucyl-Seryl-Tryptophan [extracellular] => H+ [cytosol] + Leucyl-Seryl-Tryptophan [cytosol]
   Genes: SLC15A1 or SLC15A2 Closed in the default model.

3021. Transport of LeuTrp, Extracellular (MAR10853)
   H+ [extracellular] + Leucyl-Tryptophan [extracellular] => H+ [cytosol] + Leucyl-Tryptophan [cytosol]
   Genes: SLC15A1 or SLC15A2 Closed in the default model.

3022. Transport of LeuTrpArg, Extracellular (MAR10854)
   H+ [extracellular] + Leucyl-Tryptophanyl-Arginine [extracellular] => H+ [cytosol] + Leucyl-Tryptophanyl-Arginine [cytosol]
   Genes: SLC15A1 or SLC15A2 Closed in the default model.

3023. Transport of Leutyrtyr, Extracellular (MAR10855)
   H+ [extracellular] + Leucyl-Tyrosyl-Tyrosine [extracellular] => H+ [cytosol] + Leucyl-Tyrosyl-Tyrosine [cytosol]
   Genes: SLC15A1 or SLC15A2 Closed in the default model.

3024. Transport of LeuVal, Extracellular (MAR10856)
   H+ [extracellular] + Leucyl-Valine [extracellular] => H+ [cytosol] + Leucyl-Valine [cytosol]
   Genes: SLC15A1 or SLC15A2 Closed in the default model.

3025. Transport of LysArgLeu, Extracellular (MAR10857)
   H+ [extracellular] + Lysyl-Arginyl-Leucine [extracellular] => H+ [cytosol] + Lysyl-Arginyl-Leucine [cytosol]
   Genes: SLC15A1 or SLC15A2 Closed in the default model.

3026. Transport of LysCysHis, Extracellular (MAR10858)
   H+ [extracellular] + Lysyl-Cysteinyl-Histidine [extracellular] => H+ [cytosol] + Lysyl-Cysteinyl-Histidine [cytosol]
   Genes: SLC15A1 or SLC15A2 Closed in the default model.

3027. Transport of LysGlnPhe, Extracellular (MAR10859)
   H+ [extracellular] + Lysyl-Glutaminyl-Phenylalanine [extracellular] => H+ [cytosol] + Lysyl-Glutaminyl-Phenylalanine [cytosol]
   Genes: SLC15A1 or SLC15A2 Closed in the default model.

3028. Transport of LysGluGlu, Extracellular (MAR10860)
   H+ [extracellular] + Lysyl-Glutamyl-Glutamate [extracellular] => H+ [cytosol] + Lysyl-Glutamyl-Glutamate [cytosol]
   Genes: SLC15A1 or SLC15A2 Closed in the default model.

3029. Transport of LysLysLys, Extracellular (MAR10861)
   H+ [extracellular] + Lysyl-Lysyl-Lysine [extracellular] => H+ [cytosol] + Lysyl-Lysyl-Lysine [cytosol]
   Genes: SLC15A1 or SLC15A2 Closed in the default model.

3030. Transport of LysPheIle, Extracellular (MAR10862)
   H+ [extracellular] + Lysyl-Phenylalanyl-Isoleucine [extracellular] => H+ [cytosol] + Lysyl-Phenylalanyl-Isoleucine [cytosol]
   Genes: SLC15A1 or SLC15A2 Closed in the default model.

3031. Transport of LysTrpArg, Extracellular (MAR10863)
   H+ [extracellular] + Lysyl-Tryptophanyl-Arginine [extracellular] => H+ [cytosol] + Lysyl-Tryptophanyl-Arginine [cytosol]
   Genes: SLC15A1 or SLC15A2 Closed in the default model.

3032. Transport of LystyrIle, Extracellular (MAR10864)
   H+ [extracellular] + Lysyl-Tyrosyl-Isoleucine [extracellular] => H+ [cytosol] + Lysyl-Tyrosyl-Isoleucine [cytosol]
   Genes: SLC15A1 or SLC15A2 Closed in the default model.

3033. Transport of LysValPhe, Extracellular (MAR10865)
   H+ [extracellular] + Lysyl-Valyl-Phenylalanine [extracellular] => H+ [cytosol] + Lysyl-Valyl-Phenylalanine [cytosol]
   Genes: SLC15A1 or SLC15A2 Closed in the default model.

3034. Transport of LysValTrp, Extracellular (MAR10866)
   H+ [extracellular] + Lysyl-Valyl-Tryptophan [extracellular] => H+ [cytosol] + Lysyl-Valyl-Tryptophan [cytosol]
   Genes: SLC15A1 or SLC15A2 Closed in the default model.

3035. Transport of MetArgLeu, Extracellular (MAR10867)
   H+ [extracellular] + Methionyl-Arginyl-Leucine [extracellular] => H+ [cytosol] + Methionyl-Arginyl-Leucine [cytosol]
   Genes: SLC15A1 or SLC15A2 Closed in the default model.

3036. Transport of MetAsntyr, Extracellular (MAR10868)
   H+ [extracellular] + Methionyl-Asparaginyl-Tyrosine [extracellular] => H+ [cytosol] + Methionyl-Asparaginyl-Tyrosine [cytosol]
   Genes: SLC15A1 or SLC15A2 Closed in the default model.

3037. Transport of MetGlntyr, Extracellular (MAR10869)
   H+ [extracellular] + Methionyl-Glutaminyl-Tyrosine [extracellular] => H+ [cytosol] + Methionyl-Glutaminyl-Tyrosine [cytosol]
   Genes: SLC15A1 or SLC15A2 Closed in the default model.

3038. Transport of MetGlyArg, Extracellular (MAR10870)
   H+ [extracellular] + Methionyl-Glycyl-Arginine [extracellular] => H+ [cytosol] + Methionyl-Glycyl-Arginine [cytosol]
   Genes: SLC15A1 or SLC15A2 Closed in the default model.

3039. Transport of MetHisLys, Extracellular (MAR10871)
   H+ [extracellular] + Methionyl-Histidyl-Lysine [extracellular] => H+ [cytosol] + Methionyl-Histidyl-Lysine [cytosol]
   Genes: SLC15A1 or SLC15A2 Closed in the default model.

3040. Transport of MetMetIle, Extracellular (MAR10872)
   H+ [extracellular] + Methionyl-Methionyl-Isoleucine [extracellular] => H+ [cytosol] + Methionyl-Methionyl-Isoleucine [cytosol]
   Genes: SLC15A1 or SLC15A2 Closed in the default model.

3041. Transport of MetPheArg, Extracellular (MAR10873)
   H+ [extracellular] + Methionyl-Phenylalanyl-Arginine [extracellular] => H+ [cytosol] + Methionyl-Phenylalanyl-Arginine [cytosol]
   Genes: SLC15A1 or SLC15A2 Closed in the default model.

3042. Transport of MetTrpPhe, Extracellular (MAR10874)
   H+ [extracellular] + Methionyl-Tryptophanyl-Phenylalanine [extracellular] => H+ [cytosol] + Methionyl-Tryptophanyl-Phenylalanine [cytosol]
   Genes: SLC15A1 or SLC15A2 Closed in the default model.

3043. Transport of PheAsnMet, Extracellular (MAR10875)
   H+ [extracellular] + Phenylalanyl-Asparaginyl-Methionine [extracellular] => H+ [cytosol] + Phenylalanyl-Asparaginyl-Methionine [cytosol]
   Genes: SLC15A1 or SLC15A2 Closed in the default model.

3044. Transport of PheAsp, Extracellular (MAR10876)
   H+ [extracellular] + Phenylalanyl-Aspartate [extracellular] => H+ [cytosol] + Phenylalanyl-Aspartate [cytosol]
   Genes: SLC15A1 or SLC15A2 Closed in the default model.

3045. Transport of PheGlnPhe, Extracellular (MAR10877)
   H+ [extracellular] + Phenylalanyl-Glutaminyl-Phenylalanine [extracellular] => H+ [cytosol] + Phenylalanyl-Glutaminyl-Phenylalanine [cytosol]
   Genes: SLC15A1 or SLC15A2 Closed in the default model.

3046. Transport of PheLeu, Extracellular (MAR10878)
   H+ [extracellular] + Phenylalanyl-Leucine [extracellular] => H+ [cytosol] + Phenylalanyl-Leucine [cytosol]
   Genes: SLC15A1 or SLC15A2 Closed in the default model.